One subsystem of . (ModelSEED/MicrobiomeNotebooks), a genome-scale metabolic model of Lachnospira eligens ATCC 27750: 14 reactions and 15 genes.
The model file names no subsystems; reactions are grouped by the subsystem or pathway that their identifiers have in BiGG, VMH, KEGG or MetaCyc, so a group may be only a fragment of its pathway.

- ATP + 2-keto-3-deoxygluconate → ADP + H+ + 2-Keto-3-deoxy-6-phosphogluconate in the cytosol. ATP:2-dehydro-3-deoxy-D-gluconate 6-phosphotransferase (EC 2.7.1.178, 2.7.1.45), encoded by OIBLLI_02880 or OIBLLI_07115 or OIBLLI_11090.
- 2-Keto-3-deoxy-6-phosphogluconate → Pyruvate + Glyceraldehyde3-phosphate in the cytosol. 2-dehydro-3-deoxy-D-gluconate-6-phosphate D-glyceraldehyde-3-phosphate-lyase (EC 4.1.2.-, 4.1.2.14), encoded by OIBLLI_01155.
- 2-keto-3-deoxygluconate ⇌ Pyruvate + D-Glyceraldehyde in the cytosol. 2-dehydro-3-deoxy-D-gluconate D-glyceraldehyde-lyase (pyruvate-forming) (EC 4.1.2.-, 4.1.2.51), encoded by OIBLLI_01155.
- Glyceraldehyde3-phosphate + Sedoheptulose7-phosphate ⇌ D-fructose-6-phosphate + D-Erythrose4-phosphate in the cytosol. sedoheptulose-7-phosphate:D-glyceraldehyde-3-phosphate glyceronetransferase (EC 2.2.1.2), encoded by OIBLLI_04295.
- deoxyribose-5-phosphate ⇌ Acetaldehyde + Glyceraldehyde3-phosphate in the cytosol. 2-deoxy-D-ribose-5-phosphate acetaldehyde-lyase (D-glyceraldehyde-3-phosphate-forming) (EC 4.1.2.4), encoded by OIBLLI_04900.
- Glyceraldehyde3-phosphate + Sedoheptulose7-phosphate ⇌ ribose-5-phosphate + D-Xylulose5-phosphate in the cytosol. Sedoheptulose-7-phosphate:D-glyceraldehyde-3-phosphate glycolaldehyde transferase (EC 2.2.1.1), encoded by OIBLLI_07580.
- ribose-5-phosphate ⇌ D-Ribulose5-phosphate in the cytosol. D-ribose-5-phosphate aldose-ketose-isomerase (EC 5.3.1.6), encoded by OIBLLI_07940.
- D-Ribulose5-phosphate ⇌ D-Xylulose5-phosphate in the cytosol. D-Ribulose-5-phosphate 3-epimerase (EC 5.1.3.1), encoded by OIBLLI_03790 or OIBLLI_06050.
- ATP + ribose-5-phosphate ⇌ AMP + H+ + PRPP in the cytosol. ATP:D-ribose-5-phosphate diphosphotransferase (EC 2.7.6.1), encoded by OIBLLI_08025.
- Ribose 1-phosphate ⇌ ribose-5-phosphate in the cytosol. D-Ribose 1,5-phosphomutase (EC 5.4.2.2, 5.4.2.7), encoded by OIBLLI_01875.
- ATP + Glycerate → ADP + H+ + 2-Phospho-D-glycerate in the cytosol. ATP:(R)-glycerate 2-phosphotransferase (EC 2.7.1.-, 2.7.1.165, 2.7.1.31), encoded by OIBLLI_01120.
- H2O + 6-phospho-D-glucono-1-5-lactone → H+ + 6-Phospho-D-gluconate in the cytosol. 6-Phospho-D-glucono-1,5-lactone lactonohydrolase (EC 3.1.1.31), encoded by OIBLLI_00770.
- deoxyribose-1-phosphate ⇌ deoxyribose-5-phosphate in the cytosol. 2-Deoxy-D-ribose 1-phosphate 1,5-phosphomutase (EC 5.4.2.7), encoded by OIBLLI_01875.
- ATP + GLCN → ADP + H+ + 6-Phospho-D-gluconate in the cytosol. ATP:D-Gluconate 6-phosphotransferase (EC 2.7.1.12), encoded by OIBLLI_10425.

Subsystem: Pentose phosphate pathway